Arginine and proline metabolism in Saccharomyces cerevisiae S288C
Subsystem of ecYeastGEM_Osm (SysBioChalmers/workshops), a genome-scale metabolic model of Saccharomyces cerevisiae S288C. It holds 41 reactions and 18 genes.

- H+ + S-adenosyl-L-methionine + 0.0001634 prot_P21182 -> CO2 + S-adenosylmethioninamine in the cytoplasm. adenosylmethionine decarboxylase (No1), encoded by SPE2.
- putrescine + S-adenosylmethioninamine + 0.0001462 prot_Q12074 -> 5'-S-methyl-5'-thioadenosine + H+ + spermidine in the cytoplasm. spermidine synthase (No1), encoded by SPE3.
- S-adenosylmethioninamine + spermidine + 8.6806e-06 prot_Q12455 -> 5'-S-methyl-5'-thioadenosine + H+ + spermine in the cytoplasm. spermine synthase (No1), encoded by SPE4.
- H2O + oxygen + spermine + 7.1225e-06 prot_P50264 -> 3-aminopropanal + hydrogen peroxide + spermidine in the cytoplasm. poylamine oxidase (No1), encoded by FMS1.
- acetaldehyde [mitochondrion] + H2O [mitochondrion] + NAD [mitochondrion] + 7.7375e-06 prot_P46367 [cytoplasm] -> acetate [mitochondrion] + 2 H+ [mitochondrion] + NADH [mitochondrion]. aldehyde dehydrogenase (acetylaldehyde, NAD) (No1), encoded by ALD4.
- acetaldehyde + H2O + NADP(+) -> pmet_r_0175 in the mitochondrion. aldehyde dehydrogenase (acetylaldehyde, NADP) (arm), encoded by ALD5 or ALD4.
- pmet_r_0175 [mitochondrion] + 7.7375e-06 prot_P40047 [cytoplasm] -> acetate [mitochondrion] + 2 H+ [mitochondrion] + NADPH [mitochondrion]. aldehyde dehydrogenase (acetylaldehyde, NADP) (No1), encoded by ALD5.
- 7.7375e-06 prot_P46367 [cytoplasm] + pmet_r_0175 [mitochondrion] -> acetate [mitochondrion] + 2 H+ [mitochondrion] + NADPH [mitochondrion]. aldehyde dehydrogenase (acetylaldehyde, NADP) (No2), encoded by ALD4.
- H2O [mitochondrion] + indol-3-ylacetaldehyde [mitochondrion] + NAD [mitochondrion] + 3.9085e-06 prot_P46367 [cytoplasm] -> 2 H+ [mitochondrion] + indole-3-acetate [mitochondrion] + NADH [mitochondrion]. aldehyde dehydrogenase (indole-3-acetaldehyde, NAD) (No1), encoded by ALD4.
- H2O + indol-3-ylacetaldehyde + NADP(+) -> pmet_r_0178 in the mitochondrion. aldehyde dehydrogenase (indole-3-acetaldehyde, NADP) (arm), encoded by ALD5 or ALD4.
- 3.9085e-06 prot_P40047 [cytoplasm] + pmet_r_0178 [mitochondrion] -> 2 H+ [mitochondrion] + indole-3-acetate [mitochondrion] + NADPH [mitochondrion]. aldehyde dehydrogenase (indole-3-acetaldehyde, NADP) (No1), encoded by ALD5.
- 3.9085e-06 prot_P46367 [cytoplasm] + pmet_r_0178 [mitochondrion] -> 2 H+ [mitochondrion] + indole-3-acetate [mitochondrion] + NADPH [mitochondrion]. aldehyde dehydrogenase (indole-3-acetaldehyde, NADP) (No2), encoded by ALD4.
- 4-aminobutanal [mitochondrion] + H2O [mitochondrion] + NAD [mitochondrion] + 3.9085e-06 prot_P46367 [cytoplasm] -> gamma-aminobutyrate [mitochondrion] + 2 H+ [mitochondrion] + NADH [mitochondrion]. Aminobutyraldehyde dehydrogenase (No1), encoded by ALD4.
- H2O + L-arginine + 0.0010288 prot_P00812 -> ornithine + urea in the cytoplasm. arginase (No1), encoded by CAR1.
- H+ + ornithine + 6.6138e-05 prot_P08432 -> CO2 + putrescine in the cytoplasm. ornithine decarboxylase (No1), encoded by SPE1.
- 2-oxoglutarate + ornithine + 2.8534e-06 prot_P07991 -> L-glutamate + L-glutamic 5-semialdehyde in the cytoplasm. ornithine transaminase (No1), encoded by CAR2.
- ATP + L-glutamate + 2.4123e-05 prot_P32264 -> ADP + L-gamma-glutamyl phosphate in the cytoplasm. glutamate 5-kinase (No1), encoded by PRO1.
- H+ + L-gamma-glutamyl phosphate + NADPH + 3.1271e-06 prot_P54885 -> L-glutamic 5-semialdehyde + NADP(+) + phosphate in the cytoplasm. glutamate-5-semialdehyde dehydrogenase (No1), encoded by PRO2.
- acetaldehyde + H2O + NADP(+) + 1.2626e-05 prot_P54115 -> acetate + 2 H+ + NADPH in the cytoplasm. aldehyde dehydrogenase (acetaldehyde, NADP) (No1), encoded by ALD6.
- H2O + indol-3-ylacetaldehyde + NADP(+) + 1.2626e-05 prot_P54115 -> 2 H+ + indole-3-acetate + NADPH in the cytoplasm. aldehyde dehydrogenase (indole-3-acetaldehyde, NADP) (No1), encoded by ALD6.
- L-glutamate + oxaloacetate + 4.8393e-07 prot_P23542 -> 2-oxoglutarate + L-aspartate in the cytoplasm. aspartate transaminase (reversible) (No1), encoded by AAT2.
- 2-oxoglutarate + L-aspartate + 8.6266e-07 prot_P23542 -> L-glutamate + oxaloacetate in the cytoplasm. aspartate transaminase (No1), encoded by AAT2.
- 2-oxoglutarate + erythro-4-hydroxy-L-glutamic acid + 8.6266e-07 prot_P23542 -> 4-hydroxy-2-oxoglutarate + L-glutamate in the cytoplasm. L-erythro-4-hydroxyglutamate:2-oxoglutarate aminotransferase (No1), encoded by AAT2.
- cytosine + H+ + H2O + 1.634e-06 prot_Q12178 -> ammonium + uracil in the cytoplasm. cytosine deaminase (No1), encoded by FCY1.
- 1-pyrroline-3-hydroxy-5-carboxylic acid + 2 H+ + NADPH + 4.0026e-07 prot_P32263 -> L-proline + NADP(+) in the cytoplasm. L-hydroxyproline reductase (NADP) (No1), encoded by PRO3.
- H2O + N(1)-acetylspermine + oxygen + 7.1225e-06 prot_P50264 -> 3-aminopropanal + hydrogen peroxide + N(1)-acetylspermidine in the cytoplasm. poylamine oxidase (No1), encoded by FMS1.
- H2O + N(1)-acetylspermidine + oxygen + 7.1225e-06 prot_P50264 -> 3-aminopropanal + hydrogen peroxide + N-acetylputrescine in the cytoplasm. polyamine oxidase (No1), encoded by FMS1.
- FAD [mitochondrion] + L-proline [mitochondrion] + 8.2919e-06 prot_P09368 [cytoplasm] -> 1-pyrroline-5-carboxylate [mitochondrion] + FADH2 [mitochondrion]. proline oxidase (NAD) (No1), encoded by PUT1.
- 1-pyrroline-5-carboxylate [mitochondrion] + 2 H2O [mitochondrion] + NAD [mitochondrion] + 0.00018519 prot_P07275 [cytoplasm] -> H+ [mitochondrion] + L-glutamate [mitochondrion] + NADH [mitochondrion]. 1-pyrroline-5-carboxylate dehydrogenase (No1), encoded by PUT2.
- L-glutamate [mitochondrion] + oxaloacetate [mitochondrion] + 4.8393e-07 prot_Q01802 [cytoplasm] -> 2-oxoglutarate [mitochondrion] + L-aspartate [mitochondrion]. aspartate transaminase (No1), encoded by AAT1.
- 2-oxoglutarate [mitochondrion] + erythro-4-hydroxy-L-glutamic acid [mitochondrion] + 8.6266e-07 prot_Q01802 [cytoplasm] -> 4-hydroxy-2-oxoglutarate [mitochondrion] + L-glutamate [mitochondrion]. L-erythro-4-hydroxyglutamate:2-oxoglutarate aminotransferase (No1), encoded by AAT1.
- H+ [mitochondrion] + L-glutamate [mitochondrion] + NADH [mitochondrion] + 0.00018519 prot_P07275 [cytoplasm] -> 1-pyrroline-5-carboxylate [mitochondrion] + 2 H2O [mitochondrion] + NAD [mitochondrion]. 1-pyrroline-5-carboxylate dehydrogenase (reversible) (No1), encoded by PUT2.
- 1-pyrroline-5-carboxylate + 2 H+ + NADPH + 4.0026e-07 prot_P32263 -> L-proline + NADP(+) in the cytoplasm. pyrroline-5-carboxylate reductase (No1), encoded by PRO3.
- 2-oxoglutarate [peroxisome] + L-aspartate [peroxisome] + 8.6266e-07 prot_P23542 [cytoplasm] -> L-glutamate [peroxisome] + oxaloacetate [peroxisome]. aspartate transaminase (No1), encoded by AAT2.
- 3-(4-hydroxyphenyl)pyruvate [peroxisome] + L-glutamate [peroxisome] + 4.1459e-07 prot_P23542 [cytoplasm] -> 2-oxoglutarate [peroxisome] + L-tyrosine [peroxisome]. tyrosine transaminase (No1), encoded by AAT2.
- 2-oxoglutarate [peroxisome] + erythro-4-hydroxy-L-glutamic acid [peroxisome] + 8.6266e-07 prot_P23542 [cytoplasm] -> 4-hydroxy-2-oxoglutarate [peroxisome] + L-glutamate [peroxisome]. L-erythro-4-hydroxyglutamate:2-oxoglutarate aminotransferase (No1), encoded by AAT2.
- L-glutamate [peroxisome] + oxaloacetate [peroxisome] + 4.8393e-07 prot_P23542 [cytoplasm] -> 2-oxoglutarate [peroxisome] + L-aspartate [peroxisome]. aspartate transaminase (reversible) (No1), encoded by AAT2.
- 1-pyrroline-3-hydroxy-5-carboxylic acid [mitochondrion] + 2 H2O [mitochondrion] + NAD [mitochondrion] + 0.00018519 prot_P07275 [cytoplasm] -> erythro-4-hydroxy-L-glutamic acid [mitochondrion] + H+ [mitochondrion] + NADH [mitochondrion]. L-1-pyrroline-3-hydroxy-5-carboxylate dehydrogenase (No1), encoded by PUT2.
- erythro-4-hydroxy-L-glutamic acid [mitochondrion] + H+ [mitochondrion] + NADH [mitochondrion] + 0.00018519 prot_P07275 [cytoplasm] -> 1-pyrroline-3-hydroxy-5-carboxylic acid [mitochondrion] + 2 H2O [mitochondrion] + NAD [mitochondrion]. L-1-pyrroline-3-hydroxy-5-carboxylate dehydrogenase (reversible) (No1), encoded by PUT2.
- erythro-4-hydroxy-L-glutamic acid [mitochondrion] + 2 H+ [mitochondrion] + NADH [mitochondrion] + 0.00018519 prot_P07275 [cytoplasm] -> H2O [mitochondrion] + L-4-hydroxyglutamic semialdehyde [mitochondrion] + NAD [mitochondrion]. L-4-hydroxyglutamate semialdehyde dehydrogenase (reversible) (No1), encoded by PUT2.
- H2O [mitochondrion] + L-4-hydroxyglutamic semialdehyde [mitochondrion] + NAD [mitochondrion] + 0.00018519 prot_P07275 [cytoplasm] -> erythro-4-hydroxy-L-glutamic acid [mitochondrion] + 2 H+ [mitochondrion] + NADH [mitochondrion]. L-4-hydroxyglutamate semialdehyde dehydrogenase (No1), encoded by PUT2.